Inorganic Ion Transport and Metabolism in an organism or community that the file does not name
Subsystem of bin28.mdl (vicru93/Community-scale-metabolic-modelling-in-AD), a genome-scale metabolic model of an organism or community that the file does not name. It holds 7 reactions and 16 genes.
The model file names no subsystems; reactions are grouped by the subsystem or pathway that their identifiers have in BiGG, VMH, KEGG or MetaCyc, so a group may be only a fragment of its pathway.

- H2O [cytosol] + ATP [cytosol] + Phosphate [extracellular space] -> ADP [cytosol] + 2 Phosphate [cytosol] + H+ [cytosol]. phosphate-transporting ATPase (EC 3.6.3.27, 7.3.2.1), encoded by bin28.fa_assembly.RAST.CDS.1825_mRNA and bin28.fa_assembly.RAST.CDS.1558 and bin28.fa_assembly.RAST.CDS.1825 and bin28.fa_assembly.RAST.CDS.1826 and bin28.fa_assembly.RAST.CDS.1558_mRNA and bin28.fa_assembly.RAST.CDS.1826_mRNA. MetaNetX MNXR102870.
- H2O [cytosol] + ATP [cytosol] + Cu2+ [cytosol] -> ADP [cytosol] + Phosphate [cytosol] + Cu2+ [extracellular space] + H+ [cytosol]. Copper-transporting ATPase (EC 3.6.3.4, 3.6.3.-), encoded by bin28.fa_assembly.RAST.CDS.1572 and bin28.fa_assembly.RAST.CDS.1422 and bin28.fa_assembly.RAST.CDS.2118. MetaNetX MNXR96950.
- H+ [cytosol] + Na+ [extracellular space] <-> H+ [extracellular space] + Na+ [cytosol]. Proton sodium antiport, encoded by (bin28.fa_assembly.RAST.CDS.1044_mRNA and bin28.fa_assembly.RAST.CDS.1044) or (bin28.fa_assembly.RAST.CDS.481 and bin28.fa_assembly.RAST.CDS.1286_mRNA and bin28.fa_assembly.RAST.CDS.481_mRNA and bin28.fa_assembly.RAST.CDS.1286) or bin28.fa_assembly.RAST.CDS.462. MetaNetX MNXR101803.
- H2O [cytosol] + ATP [cytosol] + Hg2+ [cytosol] -> ADP [cytosol] + Phosphate [cytosol] + H+ [cytosol] + Hg2+ [extracellular space]. Mercury (Hg+2) ABC transporter (periplasm), encoded by bin28.fa_assembly.RAST.CDS.1572 and bin28.fa_assembly.RAST.CDS.1422 and bin28.fa_assembly.RAST.CDS.2118. MetaNetX MNXR100623.
- Enterobactin + fe3 <-> Fe-enterochlin in the extracellular space. enterobactin Fe(III) binding (spontaneous), no gene assigned. MetaNetX MNXR135812.
- NO [cytosol] <-> NO [extracellular space]. nitric oxide transport via diffusion (extracellular to periplasm), no gene assigned. MetaNetX MNXR125235.
- Nitrous oxide [cytosol] <-> Nitrous oxide [extracellular space]. nitrious oxide transport via diffusion (extracellular to periplasm), no gene assigned. MetaNetX MNXR101797.

Genes: bin28.fa_assembly.RAST.CDS.1825_mRNA, bin28.fa_assembly.RAST.CDS.1558, bin28.fa_assembly.RAST.CDS.1825, bin28.fa_assembly.RAST.CDS.1826, bin28.fa_assembly.RAST.CDS.1558_mRNA, bin28.fa_assembly.RAST.CDS.1826_mRNA, bin28.fa_assembly.RAST.CDS.1572, bin28.fa_assembly.RAST.CDS.1422, bin28.fa_assembly.RAST.CDS.2118, bin28.fa_assembly.RAST.CDS.1044_mRNA, bin28.fa_assembly.RAST.CDS.1044, bin28.fa_assembly.RAST.CDS.481, bin28.fa_assembly.RAST.CDS.1286_mRNA, bin28.fa_assembly.RAST.CDS.481_mRNA, bin28.fa_assembly.RAST.CDS.1286, bin28.fa_assembly.RAST.CDS.462